One subsystem of EMBL GEMs Bdellovibrio bacteriovorus EC13, a genome-scale metabolic model of Bdellovibrio bacteriovorus EC13: 9 reactions and 7 genes.
The model file names no subsystems; reactions are grouped by the subsystem or pathway that their identifiers have in BiGG, VMH, KEGG or MetaCyc, so a group may be only a fragment of its pathway.

1. Glucose 6-phosphate dehydrogenase, EC 1.1.1.49
   D-Glucose 6-phosphate + NADP+ <-> 6-phospho-D-glucono-1,5-lactone + H+ + NADPH  (cytosol)

2. 6-phosphogluconolactonase, EC 3.1.1.31
   6-phospho-D-glucono-1,5-lactone + H2O -> 6-Phospho-D-gluconate + H+  (cytosol)
   Genes: WP_063206391.1

3. Ribose-5-phosphate isomerase, EC 5.3.1.6
   Alpha-D-Ribose 5-phosphate <-> D-Ribulose 5-phosphate  (cytosol)
   Genes: WP_063207236.1

4. Ribulose 5-phosphate 3-epimerase, EC 5.1.3.1
   D-Ribulose 5-phosphate <-> D-Xylulose 5-phosphate  (cytosol)
   Genes: WP_063204644.1

5. Transketolase, EC 2.2.1.1
   Alpha-D-Ribose 5-phosphate + D-Xylulose 5-phosphate <-> Glyceraldehyde 3-phosphate + Sedoheptulose 7-phosphate  (cytosol)
   Genes: WP_063205261.1

6. Transaldolase, EC 2.2.1.2
   Glyceraldehyde 3-phosphate + Sedoheptulose 7-phosphate <-> D-Erythrose 4-phosphate + D-Fructose 6-phosphate  (cytosol)
   Genes: WP_063205835.1

7. Transketolase, EC 2.2.1.1
   D-Erythrose 4-phosphate + D-Xylulose 5-phosphate <-> D-Fructose 6-phosphate + Glyceraldehyde 3-phosphate  (cytosol)
   Genes: WP_063205261.1

8. Phosphofructokinase (s7p), EC 2.7.1.11
   ATP + Sedoheptulose 7-phosphate -> ADP + H+ + Sedoheptulose 1,7-bisphosphate  (cytosol)
   Genes: WP_081112123.1

9. Sedoheptulose-bisphosphatase, EC 3.1.3.37
   H2O + Sedoheptulose 1,7-bisphosphate -> Phosphate + Sedoheptulose 7-phosphate  (cytosol)
   Genes: WP_063207546.1

Genes: WP_081112123.1, WP_063206391.1, WP_063204644.1, WP_063207236.1, WP_063207546.1, WP_063205835.1, WP_063205261.1

Subsystem: Pentose phosphate pathway